# Metabolic pathways - Chlamydia psittaci 84/55 (part 2 of 3)
KEGG pathway cpsb01100
Organism: Chlamydia psittaci 84/55 (Prokaryotes > Bacteria > Chlamydiota > Chlamydia)
Derived from the reference map by orthology, which does not show that the pathway is active here.

## Riboflavin biosynthesis, plants and bacteria, GTP => riboflavin/FMN/FAD (module M00125, partly present)
Step 2: 2,5-Diamino-6-(5-phospho-D-ribosylamino)pyrimidin-4(3H)-one <=> 5-Amino-6-(5'-phosphoribosylamino)uracil. 2,5-Diamino-6-(5-phospho-D-ribosylamino)pyrimidin-4(3H)-one + H2O <=> 5-Amino-6-(5'-phosphoribosylamino)uracil + Ammonia (R03459, EC 3.5.4.26). Catalysed by diaminohydroxyphosphoribosylaminopyrimidine deaminase / 5-amino-6-(5-phosphoribosylamino)uracil reductase: ribD (B595_1027).
Step 3: 5-Amino-6-(5'-phosphoribosylamino)uracil <=> 5-Amino-6-(5'-phospho-D-ribitylamino)uracil. 5-Amino-6-(5'-phospho-D-ribitylamino)uracil + NADP+ <=> 5-Amino-6-(5'-phosphoribosylamino)uracil + NADPH + H+ (R03458, EC 1.1.1.193). Catalysed by diaminohydroxyphosphoribosylaminopyrimidine deaminase / 5-amino-6-(5-phosphoribosylamino)uracil reductase: ribD.
Step 4: 5-Amino-6-(5'-phospho-D-ribitylamino)uracil <=> 5-Amino-6-(1-D-ribitylamino)uracil. Reaction R07280. No gene is listed for this step.
Step 5: New starting compound: D-Ribulose 5-phosphate <=> L-3,4-Dihydroxybutan-2-one 4-phosphate. D-Ribulose 5-phosphate <=> L-3,4-Dihydroxybutan-2-one 4-phosphate + Formate (R07281, EC 4.1.99.12). Catalysed by 3,4-dihydroxy 2-butanone 4-phosphate synthase / GTP cyclohydrolase II: ribB.
Step 6: 5-Amino-6-(1-D-ribitylamino)uracil + L-3,4-Dihydroxybutan-2-one 4-phosphate <=> 6,7-Dimethyl-8-(D-ribityl)lumazine. 5-Amino-6-(1-D-ribitylamino)uracil + L-3,4-Dihydroxybutan-2-one 4-phosphate <=> 6,7-Dimethyl-8-(D-ribityl)lumazine + 2 H2O + Orthophosphate (R04457, EC 2.5.1.78). Catalysed by 6,7-dimethyl-8-ribityllumazine synthase: ribH (B595_1025).
Step 7: 6,7-Dimethyl-8-(D-ribityl)lumazine <=> Riboflavin. 2 6,7-Dimethyl-8-(D-ribityl)lumazine <=> Riboflavin + 5-Amino-6-(1-D-ribitylamino)uracil (R00066, EC 2.5.1.9). Catalysed by riboflavin synthase: ribE (B595_0247).
Step 8: Riboflavin <=> FMN. ATP + Riboflavin <=> ADP + FMN (R00549, EC 2.7.1.26). Catalysed by riboflavin kinase / FMN adenylyltransferase: ribF (B595_0537).
Step 9: FMN <=> FAD. ATP + FMN <=> Diphosphate + FAD (R00161, EC 2.7.7.2). Catalysed by riboflavin kinase / FMN adenylyltransferase: ribF.

## KDO2-lipid A biosynthesis, Raetz pathway, LpxL-LpxM type (module M00060, partly present)
Step 1: UDP-N-acetyl-alpha-D-glucosamine <=> UDP-3-O-(3-hydroxytetradecanoyl)-N-acetylglucosamine. (3R)-3-Hydroxytetradecanoyl-[acyl-carrier protein] + UDP-N-acetyl-alpha-D-glucosamine <=> Acyl-carrier protein + UDP-3-O-(3-hydroxytetradecanoyl)-N-acetylglucosamine (R04567, EC 2.3.1.129). Catalysed by UDP-N-acetylglucosamine acyltransferase: lpxA (B595_0107).
Step 2: UDP-3-O-(3-hydroxytetradecanoyl)-N-acetylglucosamine <=> UDP-3-O-(3-hydroxytetradecanoyl)-D-glucosamine. UDP-3-O-(3-hydroxytetradecanoyl)-N-acetylglucosamine + H2O <=> UDP-3-O-(3-hydroxytetradecanoyl)-D-glucosamine + Acetate (R04587, EC 3.5.1.108). Catalysed by UDP-3-O-[3-hydroxymyristoyl] N-acetylglucosamine deacetylase: lpxC (B595_0105).
Step 3: UDP-3-O-(3-hydroxytetradecanoyl)-D-glucosamine <=> UDP-2,3-bis(3-hydroxytetradecanoyl)glucosamine. UDP-3-O-(3-hydroxytetradecanoyl)-D-glucosamine + (3R)-3-Hydroxytetradecanoyl-[acyl-carrier protein] <=> UDP-2,3-bis(3-hydroxytetradecanoyl)glucosamine + Acyl-carrier protein (R04550, EC 2.3.1.191). Catalysed by UDP-3-O-[3-hydroxymyristoyl] glucosamine N-acyltransferase: lpxD (B595_0557).
Step 4: UDP-2,3-bis(3-hydroxytetradecanoyl)glucosamine <=> Lipid X. Reaction R04549. No gene is listed for this step.
Step 5: UDP-2,3-bis(3-hydroxytetradecanoyl)glucosamine + Lipid X <=> Lipid A disaccharide. UDP-2,3-bis(3-hydroxytetradecanoyl)glucosamine + Lipid X <=> UDP + Lipid A disaccharide (R04606, EC 2.4.1.182). Catalysed by lipid-A-disaccharide synthase: lpxB (B595_0907).
Step 6: Lipid A disaccharide <=> 2,3,2'3'-Tetrakis(3-hydroxytetradecanoyl)-D-glucosaminyl-1,6-beta-D-glucosamine 1,4'-bisphosphate. ATP + Lipid A disaccharide <=> ADP + 2,3,2'3'-Tetrakis(3-hydroxytetradecanoyl)-D-glucosaminyl-1,6-beta-D-glucosamine 1,4'-bisphosphate (R04657, EC 2.7.1.130). Catalysed by tetraacyldisaccharide 4'-kinase: lpxK (B595_0250).
Step 7: 2,3,2'3'-Tetrakis(3-hydroxytetradecanoyl)-D-glucosaminyl-1,6-beta-D-glucosamine 1,4'-bisphosphate <=> 3-Deoxy-D-manno-octulosonyl-lipid IV(A). 2,3,2'3'-Tetrakis(3-hydroxytetradecanoyl)-D-glucosaminyl-1,6-beta-D-glucosamine 1,4'-bisphosphate + CMP-3-deoxy-D-manno-octulosonate <=> 3-Deoxy-D-manno-octulosonyl-lipid IV(A) + CMP (R04658, EC 2.4.99.12). Catalysed by 3-deoxy-D-manno-octulosonic-acid transferase: B595_0707.
Step 8: 3-Deoxy-D-manno-octulosonyl-lipid IV(A) <=> KDO2-lipid IVA. 3-Deoxy-D-manno-octulosonyl-lipid IV(A) + CMP-3-deoxy-D-manno-octulosonate <=> KDO2-lipid IVA + CMP (R05074, EC 2.4.99.13). Catalysed by 3-deoxy-D-manno-octulosonic-acid transferase: B595_0707.
Step 9: KDO2-lipid IVA <=> Lauroyl-KDO2-lipid IV(A). Dodecanoyl-[acyl-carrier protein] + KDO2-lipid IVA <=> Lauroyl-KDO2-lipid IV(A) + Acyl-carrier protein (R05146, EC 2.3.1.241). Catalysed by Kdo2-lipid IVA lauroyltransferase/acyltransferase: B595_0776.
Step 10: Lauroyl-KDO2-lipid IV(A) <=> KDO2-lipid A. Reaction R05075. No gene is listed for this step.

## Gluconeogenesis, oxaloacetate => fructose-6P (module M00003, partly present)
Step 1: Oxaloacetate <=> Phosphoenolpyruvate. GTP + Oxaloacetate <=> GDP + Phosphoenolpyruvate + CO2 (R00431, EC 4.1.1.32). Catalysed by phosphoenolpyruvate carboxykinase (GTP): B595_1050. Alternatively: ITP + Oxaloacetate <=> IDP + Phosphoenolpyruvate + CO2 (R00726, EC 4.1.1.32). Catalysed by phosphoenolpyruvate carboxykinase (GTP): B595_1050.
Step 2: Phosphoenolpyruvate <=> 2-Phospho-D-glycerate. Reaction R00658 (eno), as in step 5 of module M00002.
Step 3: 2-Phospho-D-glycerate <=> 3-Phospho-D-glycerate. Reaction R01518 (gpm1), as in step 4 of module M00002.
Step 4: 3-Phospho-D-glycerate <=> 3-Phospho-D-glyceroyl phosphate. Reaction R01512 (pgk), as in step 3 of module M00002.
Step 5: 3-Phospho-D-glyceroyl phosphate <=> D-Glyceraldehyde 3-phosphate. Reaction R01061 (gap), as in step 2 of module M00002.
Step 6: D-Glyceraldehyde 3-phosphate <=> Glycerone phosphate. Reaction R01015 (tpiA), as in step 1 of module M00002.
Step 7: Glycerone phosphate + D-Glyceraldehyde 3-phosphate <=> D-Fructose 1,6-bisphosphate. Reaction R01068 (B595_0579), as in step 5 of module M00165.
Step 8: D-Fructose 1,6-bisphosphate <=> D-Fructose 6-phosphate. Reaction R00762. No gene is listed for this step.

## C5 isoprenoid biosynthesis, non-mevalonate pathway (module M00096, partly present)
Step 1: D-Glyceraldehyde 3-phosphate + Pyruvate <=> 1-Deoxy-D-xylulose 5-phosphate. Pyruvate + D-Glyceraldehyde 3-phosphate <=> 1-Deoxy-D-xylulose 5-phosphate + CO2 (R05636, EC 2.2.1.7). Catalysed by 1-deoxy-D-xylulose-5-phosphate synthase: dxs (B595_0355).
Step 2: 1-Deoxy-D-xylulose 5-phosphate <=> 2-C-Methyl-D-erythritol 4-phosphate. 2-C-Methyl-D-erythritol 4-phosphate + NADP+ <=> 1-Deoxy-D-xylulose 5-phosphate + NADPH + H+ (R05688, EC 1.1.1.267). Catalysed by 1-deoxy-D-xylulose-5-phosphate reductoisomerase: dxr (B595_0516).
Step 3: 2-C-Methyl-D-erythritol 4-phosphate <=> 4-(Cytidine 5'-diphospho)-2-C-methyl-D-erythritol. 2-C-Methyl-D-erythritol 4-phosphate + CTP <=> 4-(Cytidine 5'-diphospho)-2-C-methyl-D-erythritol + Diphosphate (R05633, EC 2.7.7.60). Catalysed by 2-C-methyl-D-erythritol 4-phosphate cytidylyltransferase: ispD (B595_0189).
Step 4: 4-(Cytidine 5'-diphospho)-2-C-methyl-D-erythritol <=> 2-Phospho-4-(cytidine 5'-diphospho)-2-C-methyl-D-erythritol. 4-(Cytidine 5'-diphospho)-2-C-methyl-D-erythritol + ATP <=> 2-Phospho-4-(cytidine 5'-diphospho)-2-C-methyl-D-erythritol + ADP (R05634, EC 2.7.1.148). Catalysed by 4-diphosphocytidyl-2-C-methyl-D-erythritol kinase: ispE (B595_0933).
Step 5: 2-Phospho-4-(cytidine 5'-diphospho)-2-C-methyl-D-erythritol <=> 2-C-Methyl-D-erythritol 2,4-cyclodiphosphate. 2-Phospho-4-(cytidine 5'-diphospho)-2-C-methyl-D-erythritol <=> 2-C-Methyl-D-erythritol 2,4-cyclodiphosphate + CMP (R05637, EC 4.6.1.12). Catalysed by 2-C-methyl-D-erythritol 2,4-cyclodiphosphate synthase: ispF (B595_0228).
Step 6: 2-C-Methyl-D-erythritol 2,4-cyclodiphosphate <=> 1-Hydroxy-2-methyl-2-butenyl 4-diphosphate. 2-C-Methyl-D-erythritol 2,4-cyclodiphosphate + 2 Reduced ferredoxin <=> 1-Hydroxy-2-methyl-2-butenyl 4-diphosphate + H2O + 2 Oxidized ferredoxin (R08689, EC 1.17.7.1). Catalysed by (E)-4-hydroxy-3-methylbut-2-enyl-diphosphate synthase: ispG (B595_0491). Alternatively: 1-Hydroxy-2-methyl-2-butenyl 4-diphosphate + H2O + Oxidized flavodoxin <=> 2-C-Methyl-D-erythritol 2,4-cyclodiphosphate + Reduced flavodoxin (R10859, EC 1.17.7.3). Catalysed by (E)-4-hydroxy-3-methylbut-2-enyl-diphosphate synthase: ispG.
Step 7: 1-Hydroxy-2-methyl-2-butenyl 4-diphosphate <=> Isopentenyl diphosphate. 1-Hydroxy-2-methyl-2-butenyl 4-diphosphate + 2 Reduced ferredoxin + 2 H+ <=> Isopentenyl diphosphate + 2 Oxidized ferredoxin + H2O (R05884, EC 1.17.7.4). Catalysed by 4-hydroxy-3-methylbut-2-en-1-yl diphosphate reductase: ispH (B595_0853).
Step 8: Isopentenyl diphosphate <=> Dimethylallyl diphosphate. Reaction R01123. No gene is listed for this step.

## Pimeloyl-ACP biosynthesis, BioC-BioH pathway, malonyl-ACP => pimeloyl-ACP (module M00572, partly present)
Step 1: Malonyl-[acyl-carrier protein] <=> Malonyl-[acp] methyl ester. Reaction R09543. No gene is listed for this step.
Step 2: Malonyl-[acp] methyl ester <=> 3-Ketoglutaryl-[acp] methyl ester. Malonyl-[acp] methyl ester + Malonyl-[acyl-carrier protein] <=> 3-Ketoglutaryl-[acp] methyl ester + CO2 + Acyl-carrier protein (R10115, EC 2.3.1.179). Catalysed by 3-oxoacyl-[acyl-carrier-protein] synthase II: fabF.
Step 3: 3-Ketoglutaryl-[acp] methyl ester <=> 3-Hydroxyglutaryl-[acp] methyl ester. 3-Ketoglutaryl-[acp] methyl ester + NADPH + H+ <=> 3-Hydroxyglutaryl-[acp] methyl ester + NADP+ (R10116, EC 1.1.1.100). Catalysed by 3-oxoacyl-[acyl-carrier protein] reductase: fabG, B595_0824.
Step 4: 3-Hydroxyglutaryl-[acp] methyl ester <=> Enoylglutaryl-[acp] methyl ester. 3-Hydroxyglutaryl-[acp] methyl ester <=> Enoylglutaryl-[acp] methyl ester + H2O (R10117, EC 4.2.1.59). Catalysed by 3-hydroxyacyl-[acyl-carrier-protein] dehydratase: fabZ.
Step 5: Enoylglutaryl-[acp] methyl ester <=> Glutaryl-[acp] methyl ester. Enoylglutaryl-[acp] methyl ester + NADPH + H+ <=> Glutaryl-[acp] methyl ester + NADP+ (R10118, EC 1.3.1.10). Catalysed by enoyl-[acyl-carrier protein] reductase I: B595_0447.
Step 6: Glutaryl-[acp] methyl ester <=> 3-Ketopimeloyl-[acp] methyl ester. Glutaryl-[acp] methyl ester + Malonyl-[acyl-carrier protein] <=> 3-Ketopimeloyl-[acp] methyl ester + CO2 + Acyl-carrier protein (R10119, EC 2.3.1.179). Catalysed by 3-oxoacyl-[acyl-carrier-protein] synthase II: fabF.
Step 7: 3-Ketopimeloyl-[acp] methyl ester <=> 3-Hydroxypimeloyl-[acp] methyl ester. 3-Ketopimeloyl-[acp] methyl ester + NADPH + H+ <=> 3-Hydroxypimeloyl-[acp] methyl ester + NADP+ (R10120, EC 1.1.1.100). Catalysed by 3-oxoacyl-[acyl-carrier protein] reductase: fabG, B595_0824.
Step 8: 3-Hydroxypimeloyl-[acp] methyl ester <=> Enoylpimeloyl-[acp] methyl ester. 3-Hydroxypimeloyl-[acp] methyl ester <=> Enoylpimeloyl-[acp] methyl ester + H2O (R10121, EC 4.2.1.59). Catalysed by 3-hydroxyacyl-[acyl-carrier-protein] dehydratase: fabZ.
Step 9: Enoylpimeloyl-[acp] methyl ester <=> Pimeloyl-[acyl-carrier protein] methyl ester. Enoylpimeloyl-[acp] methyl ester + NADPH + H+ <=> Pimeloyl-[acyl-carrier protein] methyl ester + NADP+ (R10122, EC 1.3.1.10). Catalysed by enoyl-[acyl-carrier protein] reductase I: B595_0447.
Step 10: Pimeloyl-[acyl-carrier protein] methyl ester <=> Pimeloyl-[acyl-carrier protein]. Reaction R09725. No gene is listed for this step.

## Tetrahydrofolate biosynthesis, mediated by ribA and trpF, GTP => THF (module M00840, partly present)
Step 1: GTP <=> 2,5-Diamino-6-(5-phospho-D-ribosylamino)pyrimidin-4(3H)-one. Reaction R00425 (ribB), as in step 1 of module M00125.
Step 2: 2,5-Diamino-6-(5-phospho-D-ribosylamino)pyrimidin-4(3H)-one <=> Dihydroneopterin phosphate. Reaction R11072. No gene is listed for this step.
Step 3: Dihydroneopterin phosphate <=> 7,8-Dihydroneopterin. Reaction R04621. No gene is listed for this step.
Step 4: 7,8-Dihydroneopterin <=> 6-(Hydroxymethyl)-7,8-dihydropterin. 7,8-Dihydroneopterin <=> Glycolaldehyde + 6-(Hydroxymethyl)-7,8-dihydropterin (R03504, EC 4.1.2.25). Catalysed by 7,8-dihydroneopterin aldolase/epimerase/oxygenase: folB (B595_1147).
Step 5: 6-(Hydroxymethyl)-7,8-dihydropterin <=> 6-Hydroxymethyl-7,8-dihydropterin diphosphate. ATP + 6-(Hydroxymethyl)-7,8-dihydropterin <=> AMP + 6-Hydroxymethyl-7,8-dihydropterin diphosphate (R03503, EC 2.7.6.3). Catalysed by 2-amino-4-hydroxy-6-hydroxymethyldihydropteridine diphosphokinase / dihydropteroate synthase: folK (B595_1146).
Step 6: From the product of step 4: 6-(Hydroxymethyl)-7,8-dihydropterin <=> Dihydropteroate. 6-(Hydroxymethyl)-7,8-dihydropterin + 4-Aminobenzoate <=> Dihydropteroate + H2O (R03066, EC 2.5.1.15). Catalysed by 2-amino-4-hydroxy-6-hydroxymethyldihydropteridine diphosphokinase / dihydropteroate synthase: folK.
Step 7: From the product of step 5: 6-Hydroxymethyl-7,8-dihydropterin diphosphate <=> Dihydropteroate. 6-Hydroxymethyl-7,8-dihydropterin diphosphate + 4-Aminobenzoate <=> Diphosphate + Dihydropteroate (R03067, EC 2.5.1.15). Catalysed by 2-amino-4-hydroxy-6-hydroxymethyldihydropteridine diphosphokinase / dihydropteroate synthase: folK.
Step 8: Dihydropteroate <=> Dihydrofolate. ATP + Dihydropteroate + L-Glutamate <=> ADP + Orthophosphate + Dihydrofolate (R02237, EC 6.3.2.12, 6.3.2.17). Catalysed by dihydrofolate synthase / folylpolyglutamate synthase: B595_1144.
Step 9: Dihydrofolate <=> Tetrahydrofolate. Tetrahydrofolate + NAD+ <=> Dihydrofolate + NADH + H+ (R00936, EC 1.5.1.3). Catalysed by dihydrofolate reductase: B595_1145. Alternatively: Tetrahydrofolate + NADP+ <=> Dihydrofolate + NADPH + H+ (R00939, EC 1.5.1.3). Catalysed by dihydrofolate reductase: B595_1145.

## Heme biosynthesis, bacteria, glutamyl-tRNA => coproporphyrin III => heme (module M00926, partly present)
Step 1: L-Glutamyl-tRNA(Glu) <=> (S)-4-Amino-5-oxopentanoate. Reaction R04109 (B595_0036), as in step 2 of module M00121.
Step 2: (S)-4-Amino-5-oxopentanoate <=> 5-Aminolevulinate. Reaction R02272 (B595_0732), as in step 3 of module M00121.
Step 3: 5-Aminolevulinate <=> Porphobilinogen. Reaction R00036 (hemB), as in step 4 of module M00121.
Step 4: Porphobilinogen <=> Hydroxymethylbilane. Reaction R00084 (B595_0393), as in step 5 of module M00121.
Step 5: Hydroxymethylbilane <=> Uroporphyrinogen III. Reaction R03165 (B595_0258), as in step 6 of module M00121.
Step 6: Uroporphyrinogen III <=> Coproporphyrinogen III. Reaction R03197 (B595_1002), as in step 7 of module M00121.
Step 7: Coproporphyrinogen III <=> Coproporphyrin III. Coproporphyrinogen III + 3 Oxygen <=> Coproporphyrin III + 3 Hydrogen peroxide (R04178, EC 1.3.3.15). Catalysed by protoporphyrinogen/coproporphyrinogen III oxidase: hemG.
Step 8: Coproporphyrin III <=> Fe-coproporphyrin III. Fe-coproporphyrin III + 2 H+ <=> Coproporphyrin III + Fe2+ (R11329, EC 4.99.1.9). Catalysed by protoporphyrin/coproporphyrin ferrochelatase: B595_0157.
Step 9: Fe-coproporphyrin III <=> Heme. Reaction R11522. No gene is listed for this step.

## Lysine biosynthesis, DAP aminotransferase pathway, aspartate => lysine (module M00527, partly present)
Step 1: L-Aspartate <=> 4-Phospho-L-aspartate. ATP + L-Aspartate <=> ADP + 4-Phospho-L-aspartate (R00480, EC 2.7.2.4). Catalysed by aspartate kinase: B595_0818.
Step 2: 4-Phospho-L-aspartate <=> L-Aspartate 4-semialdehyde. L-Aspartate 4-semialdehyde + Orthophosphate + NADP+ <=> 4-Phospho-L-aspartate + NADPH + H+ (R02291, EC 1.2.1.11). Catalysed by aspartate-semialdehyde dehydrogenase: asd (B595_0819).
Step 3: L-Aspartate 4-semialdehyde <=> (2S,4S)-4-Hydroxy-2,3,4,5-tetrahydrodipicolinate. Reaction R10147. No gene is listed for this step.
Step 4: (2S,4S)-4-Hydroxy-2,3,4,5-tetrahydrodipicolinate <=> 2,3,4,5-Tetrahydrodipicolinate. 2,3,4,5-Tetrahydrodipicolinate + NAD+ + H2O <=> (2S,4S)-4-Hydroxy-2,3,4,5-tetrahydrodipicolinate + NADH + H+ (R04198, EC 1.17.1.8). Catalysed by 4-hydroxy-tetrahydrodipicolinate reductase: B595_0820. Alternatively: 2,3,4,5-Tetrahydrodipicolinate + NADP+ + H2O <=> (2S,4S)-4-Hydroxy-2,3,4,5-tetrahydrodipicolinate + NADPH + H+ (R04199, EC 1.17.1.8). Catalysed by 4-hydroxy-tetrahydrodipicolinate reductase: B595_0820.
Step 5: 2,3,4,5-Tetrahydrodipicolinate <=> LL-2,6-Diaminoheptanedioate. LL-2,6-Diaminoheptanedioate + 2-Oxoglutarate <=> 2,3,4,5-Tetrahydrodipicolinate + L-Glutamate + H2O (R07613, EC 2.6.1.83). Catalysed by LL-diaminopimelate aminotransferase: dapL (B595_0285).
Step 6: LL-2,6-Diaminoheptanedioate <=> meso-2,6-Diaminoheptanedioate (R02735, EC 5.1.1.7). Catalysed by diaminopimelate epimerase: dapF (B595_0261).
Step 7: meso-2,6-Diaminoheptanedioate <=> L-Lysine. Reaction R00451. No gene is listed for this step.

## Pyrimidine deoxyribonucleotide biosynthesis, UDP => dTTP (module M00938, partly present)
Step 1: UDP <=> dUDP. Reaction R02018 (B595_0891, B595_0890), as in step 7 of module M00053.
Step 2: dUDP <=> dUTP. Reaction R02331 (ndk), as in step 8 of module M00053.
Step 3: dUTP <=> dUMP. dUTP + H2O <=> dUMP + Diphosphate (R02100, EC 3.6.1.23). Catalysed by dUTP diphosphatase: dut (B595_0400).
Step 4: dUMP <=> dTMP. Reaction R02101 or R06613. No gene is listed for this step.
Step 5: dTMP <=> dTDP. ATP + dTMP <=> ADP + dTDP (R02094, EC 2.7.4.9). Catalysed by dTMP kinase: B595_0589.
Step 6: dTDP <=> dTTP. ATP + dTDP <=> ADP + dTTP (R02093, EC 2.7.4.6). Catalysed by nucleoside-diphosphate kinase: ndk.

## Adenine ribonucleotide degradation, AMP => Urate (module M00958, partly present)
Step 1: AMP <=> IMP. Reaction R00181. No gene is listed for this step.
Step 2: IMP <=> Inosine. IMP + H2O <=> Inosine + Orthophosphate (R01126, EC 3.1.3.5). Catalysed by 5'/3'-nucleotidase: surE (B595_0604).
Step 3: From the substrate of step 1: AMP <=> Adenosine. AMP + H2O <=> Adenosine + Orthophosphate (R00183, EC 3.1.3.5). Catalysed by 5'/3'-nucleotidase: surE.
Step 4: Adenosine <=> Inosine. Adenosine + H2O <=> Inosine + Ammonia (R01560, EC 3.5.4.4). Catalysed by purine-nucleoside/S-methyl-5'-thioadenosine phosphorylase / adenosine deaminase: B595_0490.
Step 5: Inosine <=> Hypoxanthine. Inosine + Orthophosphate <=> Hypoxanthine + alpha-D-Ribose 1-phosphate (R01863, EC 2.4.2.1). Catalysed by purine-nucleoside/S-methyl-5'-thioadenosine phosphorylase / adenosine deaminase: B595_0490.
Step 6: Hypoxanthine <=> Xanthine. Reaction R01768 or R01769. No gene is listed for this step.
Step 7: Xanthine <=> Urate. Reaction R02103 or R02107. No gene is listed for this step.

## C10-C20 isoprenoid biosynthesis, bacteria (module M00364, partly present)
Step 1: Dimethylallyl diphosphate + Isopentenyl diphosphate <=> Geranyl diphosphate. Dimethylallyl diphosphate + Isopentenyl diphosphate <=> Diphosphate + Geranyl diphosphate (R01658, EC 2.5.1.1). Catalysed by geranylgeranyl diphosphate synthase, type II: B595_1156.
Step 2: Geranyl diphosphate + Isopentenyl diphosphate <=> trans,trans-Farnesyl diphosphate. Geranyl diphosphate + Isopentenyl diphosphate <=> Diphosphate + trans,trans-Farnesyl diphosphate (R02003, EC 2.5.1.10). Catalysed by geranylgeranyl diphosphate synthase, type II: B595_1156.
Step 3: trans,trans-Farnesyl diphosphate + Isopentenyl diphosphate <=> Geranylgeranyl diphosphate. trans,trans-Farnesyl diphosphate + Isopentenyl diphosphate <=> Diphosphate + Geranylgeranyl diphosphate (R02061, EC 2.5.1.29). Catalysed by geranylgeranyl diphosphate synthase, type II: B595_1156.

## Pyrimidine ribonucleotide biosynthesis, UMP => UDP/UTP,CDP/CTP (module M00052, partly present)
Step 1: UMP <=> UDP. ATP + UMP <=> ADP + UDP (R00158, EC 2.7.4.22). Catalysed by uridylate kinase: pyrH (B595_0058).
Step 2: UDP <=> UTP. ATP + UDP <=> ADP + UTP (R00156, EC 2.7.4.6). Catalysed by nucleoside-diphosphate kinase: ndk.
Step 3: UTP <=> CTP. Reaction R00571 or R00573. No gene is listed for this step.
Step 4: CTP <=> CDP. ATP + CDP <=> ADP + CTP (R00570, EC 2.7.4.6). Catalysed by nucleoside-diphosphate kinase: ndk.

## CMP-KDO biosynthesis, ribulose-5P => CMP-KDO (module M00063, partly present)
Step 1: D-Ribulose 5-phosphate <=> D-Arabinose 5-phosphate. D-Arabinose 5-phosphate <=> D-Ribulose 5-phosphate (R01530, EC 5.3.1.13). Catalysed by arabinose-5-phosphate isomerase: B595_0253.
Step 2: D-Arabinose 5-phosphate <=> 3-Deoxy-D-manno-octulosonate 8-phosphate. 3-Deoxy-D-manno-octulosonate 8-phosphate + Orthophosphate <=> Phosphoenolpyruvate + D-Arabinose 5-phosphate + H2O (R03254, EC 2.5.1.55). Catalysed by 2-dehydro-3-deoxyphosphooctonate aldolase (KDO 8-P synthase): kdsA (B595_0028).
Step 3: 3-Deoxy-D-manno-octulosonate 8-phosphate <=> 3-Deoxy-D-manno-octulosonate. Reaction R03350. No gene is listed for this step.
Step 4: 3-Deoxy-D-manno-octulosonate <=> CMP-3-deoxy-D-manno-octulosonate. CTP + 3-Deoxy-D-manno-octulosonate <=> Diphosphate + CMP-3-deoxy-D-manno-octulosonate (R03351, EC 2.7.7.38). Catalysed by 3-deoxy-manno-octulosonate cytidylyltransferase (CMP-KDO synthetase): kdsB (B595_0686).

## C1-unit interconversion, prokaryotes (module M00140, partly present)
Step 1: Tetrahydrofolate <=> 5,10-Methylenetetrahydrofolate. 5,10-Methylenetetrahydrofolate + Glycine + H2O <=> Tetrahydrofolate + L-Serine (R00945, EC 2.1.2.1). Catalysed by glycine hydroxymethyltransferase: glyA (B595_0259).
Step 2: 5,10-Methylenetetrahydrofolate <=> 5,10-Methenyltetrahydrofolate. 5,10-Methylenetetrahydrofolate + NADP+ <=> 5,10-Methenyltetrahydrofolate + NADPH (R01220, EC 1.5.1.5). Catalysed by methylenetetrahydrofolate dehydrogenase (NADP+) / methenyltetrahydrofolate cyclohydrolase: B595_0522.
Step 3: 5,10-Methenyltetrahydrofolate <=> 10-Formyltetrahydrofolate. 5,10-Methenyltetrahydrofolate + H2O <=> 10-Formyltetrahydrofolate + H+ (R01655, EC 3.5.4.9). Catalysed by methylenetetrahydrofolate dehydrogenase (NADP+) / methenyltetrahydrofolate cyclohydrolase: B595_0522.
Step 4: 10-Formyltetrahydrofolate <=> Tetrahydrofolate. Reaction R00943. No gene is listed for this step.

## Adenine ribonucleotide biosynthesis, IMP => ADP,ATP (module M00049, partly present)
Step 1: IMP <=> N6-(1,2-Dicarboxyethyl)-AMP. Reaction R01135. No gene is listed for this step.
Step 2: N6-(1,2-Dicarboxyethyl)-AMP <=> AMP. Reaction R01083. No gene is listed for this step.
Step 3: AMP <=> ADP. ATP + AMP <=> 2 ADP (R00127, EC 2.7.4.3). Catalysed by adenylate kinase: B595_0620.
Step 4: ADP <=> ATP. ATP + NDP <=> ADP + Nucleoside triphosphate (R00331, EC 2.7.4.6). Catalysed by nucleoside-diphosphate kinase: ndk.

## Triacylglycerol biosynthesis (module M00089, partly present)
Step 1: sn-Glycerol 3-phosphate <=> 1-Acyl-sn-glycerol 3-phosphate. sn-Glycerol 3-phosphate + Acyl-CoA <=> 1-Acyl-sn-glycerol 3-phosphate + CoA (R00851, EC 2.3.1.15). Catalysed by glycerol-3-phosphate O-acyltransferase: B595_0928.
Step 2: 1-Acyl-sn-glycerol 3-phosphate <=> Phosphatidate. Phosphatidate + CoA <=> 1-Acyl-sn-glycerol 3-phosphate + Acyl-CoA (R02241, EC 2.3.1.51). Catalysed by 1-acyl-sn-glycerol-3-phosphate acyltransferase: B595_0200, B595_0963.
Step 3: Phosphatidate <=> 1,2-Diacyl-sn-glycerol. Reaction R02239. No gene is listed for this step.
Step 4: 1,2-Diacyl-sn-glycerol <=> Triacylglycerol. Reaction R02251. No gene is listed for this step.

## Lipoic acid biosynthesis, plants and bacteria, octanoyl-ACP => dihydrolipoyl-E2/H (module M00881, partly present)
Step 1: Octanoyl-[acp] <=> [Lipoyl-carrier protein E2]-N6-octanoyl-L-lysine. Reaction R12427. No gene is listed for this step.
Step 2: [Lipoyl-carrier protein E2]-N6-octanoyl-L-lysine <=> Enzyme N6-(dihydrolipoyl)lysine. [Lipoyl-carrier protein E2]-N6-octanoyl-L-lysine + [Fe-S] cluster scaffold protein carrying a [4Fe-4S]2+ cluster + 2 S-Adenosyl-L-methionine + 2 Reduced [2Fe-2S] ferredoxin + 8 H+ <=> Enzyme N6-(dihydrolipoyl)lysine + [Fe-S] cluster scaffold protein + 2 Hydrogen sulfide + 4 Fe2+ + 2 L-Methionine + 2 5'-Deoxyadenosine + 2 Oxidized [2Fe-2S] ferredoxin (R12423, EC 2.8.1.8). Catalysed by lipoyl synthase: lipA (B595_1069).
Step 3: From the substrate of step 1: Octanoyl-[acp] <=> [Glycine cleavage system H]-N6-octanoyl-L-lysine. Reaction R12428. No gene is listed for this step.
Step 4: [Glycine cleavage system H]-N6-octanoyl-L-lysine <=> Dihydrolipoylprotein. [Glycine cleavage system H]-N6-octanoyl-L-lysine + [Fe-S] cluster scaffold protein carrying a [4Fe-4S]2+ cluster + 2 S-Adenosyl-L-methionine + 2 Reduced [2Fe-2S] ferredoxin + 8 H+ <=> Dihydrolipoylprotein + [Fe-S] cluster scaffold protein + 2 Hydrogen sulfide + 4 Fe2+ + 2 L-Methionine + 2 5'-Deoxyadenosine + 2 Oxidized [2Fe-2S] ferredoxin (R12424, EC 2.8.1.8). Catalysed by lipoyl synthase: lipA.

## Guanine ribonucleotide degradation, GMP => Urate (module M00959, partly present)
Step 1: GMP <=> Guanosine. GMP + H2O <=> Guanosine + Orthophosphate (R01227, EC 3.1.3.5). Catalysed by 5'/3'-nucleotidase: surE.
Step 2: Guanosine <=> Guanine. Guanosine + Orthophosphate <=> Guanine + alpha-D-Ribose 1-phosphate (R02147, EC 2.4.2.1). Catalysed by purine-nucleoside/S-methyl-5'-thioadenosine phosphorylase / adenosine deaminase: B595_0490.
Step 3: Guanine <=> Xanthine. Reaction R01676. No gene is listed for this step.
Step 4: Xanthine <=> Urate. Reaction R02103 or R02107. No gene is listed for this step.

## Thiamine salvage pathway, HMP/HET => TMP (module M00899, partly present)
Step 1: 5-(2-Hydroxyethyl)-4-methylthiazole <=> 4-Methyl-5-(2-phosphooxyethyl)thiazole. ATP + 5-(2-Hydroxyethyl)-4-methylthiazole <=> ADP + 4-Methyl-5-(2-phosphooxyethyl)thiazole (R04448, EC 2.7.1.50). Catalysed by hydroxyethylthiazole kinase: B595_0238.
Step 2: New starting compound: 4-Amino-5-hydroxymethyl-2-methylpyrimidine <=> 4-Amino-2-methyl-5-(phosphooxymethyl)pyrimidine. Reaction R03471. No gene is listed for this step.
Step 3: 4-Amino-2-methyl-5-(phosphooxymethyl)pyrimidine <=> 4-Amino-5-hydroxymethyl-2-methylpyrimidine diphosphate. Reaction R04509. No gene is listed for this step.
Step 4: 4-Amino-5-hydroxymethyl-2-methylpyrimidine diphosphate + 4-Methyl-5-(2-phosphooxyethyl)thiazole <=> Thiamin monophosphate. 4-Amino-5-hydroxymethyl-2-methylpyrimidine diphosphate + 4-Methyl-5-(2-phosphooxyethyl)thiazole <=> Diphosphate + Thiamin monophosphate (R03223, EC 2.5.1.3). Catalysed by thiamine-phosphate pyrophosphorylase: thiE (B595_0237).

## Further reactions
* 5'-Methylthioadenosine <=> S-Methyl-5-thio-D-ribose 1-phosphate. 5'-Methylthioadenosine + Orthophosphate <=> Adenine + S-Methyl-5-thio-D-ribose 1-phosphate (R01402, EC 2.4.2.28). Catalysed by purine-nucleoside/S-methyl-5'-thioadenosine phosphorylase / adenosine deaminase: B595_0490.
* trans-Anhydromevalonate 5-phosphate <=> Isopentenyl phosphate. trans-Anhydromevalonate 5-phosphate <=> Isopentenyl phosphate + CO2 (R12895, EC 4.1.1.126). Catalysed by flavin prenyltransferase: B595_0600.
* D-Fructose 6-phosphate <=> D-Fructose 1,6-bisphosphate. ATP + D-Fructose 6-phosphate <=> ADP + D-Fructose 1,6-bisphosphate (R00756, EC 2.7.1.11). Catalysed by 6-phosphofructokinase 1: B595_0701.
* Glycine <=> Ammonia. Glycine + Tetrahydrofolate + NAD+ <=> 5,10-Methylenetetrahydrofolate + Ammonia + CO2 + NADH + H+ (R01221, EC 1.4.1.27). Catalysed by dihydrolipoyl dehydrogenase: lpdA; glycine cleavage system H protein: gcvH (B595_0414).
* 4-Amino-5-hydroxymethyl-2-methylpyrimidine diphosphate + 2-(2-Carboxy-4-methylthiazol-5-yl)ethyl phosphate <=> Thiamin monophosphate. 4-Amino-5-hydroxymethyl-2-methylpyrimidine diphosphate + 2-(2-Carboxy-4-methylthiazol-5-yl)ethyl phosphate <=> Thiamin monophosphate + Diphosphate + CO2 (R10712, EC 2.5.1.3). Catalysed by thiamine-phosphate pyrophosphorylase: thiE.
* Demethylmenaquinol <=> Menaquinol. Demethylmenaquinol + S-Adenosyl-L-methionine <=> Menaquinol + S-Adenosyl-L-homocysteine (R09736, EC 2.1.1.163). Catalysed by demethylmenaquinone methyltransferase / 2-methoxy-6-polyprenyl-1,4-benzoquinol methylase: B595_0263.
* 4-Hydroxybenzoate + all-trans-Polyprenyl diphosphate <=> 4-Hydroxy-3-polyprenylbenzoate. all-trans-Polyprenyl diphosphate + 4-Hydroxybenzoate <=> 4-Hydroxy-3-polyprenylbenzoate + Diphosphate (R05000, EC 2.5.1.39). Catalysed by 4-hydroxybenzoate polyprenyltransferase: B595_0599.
* 4-Hydroxy-3-polyprenylbenzoate <=> 2-Polyprenylphenol. 2-Polyprenylphenol + CO2 <=> 4-Hydroxy-3-polyprenylbenzoate (R04985, EC 4.1.1.98). Catalysed by flavin prenyltransferase: B595_0600.
* 2-Methoxy-6-all-trans-polyprenyl-1,4-benzoquinol <=> 5-Methoxy-2-methyl-3-(all-trans-polyprenyl)benzene-1,4-diol. S-Adenosyl-L-methionine + 2-Methoxy-6-all-trans-polyprenyl-1,4-benzoquinol <=> S-Adenosyl-L-homocysteine + 5-Methoxy-2-methyl-3-(all-trans-polyprenyl)benzene-1,4-diol (R09737, EC 2.1.1.201). Catalysed by demethylmenaquinone methyltransferase / 2-methoxy-6-polyprenyl-1,4-benzoquinol methylase: B595_0263.
* 4-Methyl-2-oxopentanoate + Thiamin diphosphate <=> 3-Methyl-1-hydroxybutyl-ThPP + CO2 (R07601, EC 1.2.4.4). Catalysed by 2-oxoisovalerate dehydrogenase E1 component: B595_0380.
* 3-Methyl-1-hydroxybutyl-ThPP + Enzyme N6-(lipoyl)lysine <=> [Dihydrolipoyllysine-residue (2-methylpropanoyl)transferase] S-(3-methylbutanoyl)dihydrolipoyllysine + Thiamin diphosphate (R07602, EC 1.2.4.4). Catalysed by 2-oxoisovalerate dehydrogenase E1 component: B595_0380.
* D-Mannose 6-phosphate <=> D-Mannose 1-phosphate (R01818, EC 5.4.2.8). Catalysed by phosphomannomutase: B595_0397.
* Oxaloacetate <=> L-Aspartate. L-Aspartate + 2-Oxoglutarate <=> Oxaloacetate + L-Glutamate (R00355, EC 2.6.1.1). Catalysed by aspartate aminotransferase: B595_0007.
* Anthraniloyl-CoA <=> 2-Methylquinolin-4-ol. Anthraniloyl-CoA + 2 Malonyl-CoA <=> 2-Methylquinolin-4-ol + 3 CO2 + 3 CoA (R12049, EC 2.3.1.-). Catalysed by acyl carrier protein: acpP (B595_0564).
* Orotate + 5-Phospho-alpha-D-ribose 1-diphosphate <=> Orotidine 5'-phosphate. Orotidine 5'-phosphate + Diphosphate <=> Orotate + 5-Phospho-alpha-D-ribose 1-diphosphate (R01870, EC 2.4.2.10). Catalysed by orotate phosphoribosyltransferase: B595_0152.
* Starch <=> Maltodextrin. Starch + n H2O <=> (n+1) Maltodextrin (R11261, EC 3.2.1.68). Catalysed by isoamylase: glgX (B595_0471).
